Purine catabolism in Agrobacterium tumefaciens F2
Subsystem of AGORA 1.03 Agrobacterium tumefaciens F2, a genome-scale metabolic model of Agrobacterium tumefaciens F2. It holds 15 reactions and 19 genes.

- 5-amino-1-(5-phospho-D-ribosyl)imidazole-4-carboxylate + H+ -> 5-amino-1-(5-phospho-D-ribosyl)imidazole + CO2 in the cytosol. 5aizc decarboxylase, encoded by (g.23531.CDS.3735 and g.23531.CDS.3084) or g.23531.CDS.3084 or g.23531.CDS.3735.
- Adenosine + H2O + H+ -> Inosine + Ammonium in the cytosol. Adenosine Deaminase (EC 3.5.4.4), encoded by g.23531.CDS.101.
- Inosine + phosphate <-> Hypoxanthine + alpha-D-Ribose 1-phosphate in the cytosol. Purine-Nucleoside Phosphorylase (Inosine) (EC 2.4.2.1, 2.4.2.15), encoded by g.23531.CDS.725 or g.23531.CDS.1034.
- Deoxyinosine + phosphate <-> 2-Deoxy-D-ribose 1-phosphate + Hypoxanthine in the cytosol. Purine-Nucleoside Phosphorylase (Deoxyinosine) (EC 2.4.2.1, 2.4.2.4), encoded by g.23531.CDS.1034 or g.23531.CDS.725.
- 2-deoxyadenosine + phosphate <-> 2-Deoxy-D-ribose 1-phosphate + Adenine in the cytosol. Purine-Nucleoside Phosphorylase (Deoxyadenosine) (EC 2.4.2.1), encoded by g.23531.CDS.725 or g.23531.CDS.1034.
- Deoxyguanosine + phosphate <-> 2-Deoxy-D-ribose 1-phosphate + Guanine in the cytosol. Purine-Nucleoside Phosphorylase (Deoxyguanosine) (EC 2.4.2.1, 2.4.2.4), encoded by g.23531.CDS.1034 or g.23531.CDS.725.
- Guanine + H2O + H+ -> Ammonium + Xanthine in the cytosol. Guanine Deaminase (EC 3.5.4.3), encoded by g.23531.CDS.1137 or g.23531.CDS.101.
- Diphosphate + Xanthosine 5-phosphate <-> 5-Phospho-alpha-D-ribose 1-diphosphate + Xanthine in the cytosol. Xanthine phosphoribosyltransferase, reversible, encoded by g.23531.CDS.3174 or g.23531.CDS.2621.
- H2O + NAD+ + Xanthine -> H+ + NADH + Urate in the cytosol. Xanthine:NAD+ Oxidoreductase, encoded by g.23531.CDS.1787 or (g.23531.CDS.1881 and unknown genes.
- Guanosine + phosphate <-> Guanine + alpha-D-Ribose 1-phosphate in the cytosol. Purine-Nucleoside Phosphorylase (Guanosine) (EC 2.4.2.1, 2.4.2.15), encoded by g.23531.CDS.1034 or g.23531.CDS.725.
- Adenosine + H2O -> Adenine + D-ribose in the cytosol. adenosine hydrolase (EC 3.2.2.1, 3.2.2.7, 3.2.2.8), encoded by (g.23531.CDS.3280 or g.23531.CDS.2502 or g.23531.CDS.3330 or g.23531.CDS.3594 or g.23531.CDS.1828) or g.23531.CDS.218.
- Allantoin + H2O -> allantoate + H+ in the cytosol. allantoinase (EC 3.5.2.5), encoded by g.23531.CDS.3847.
- H2O + IMP -> Inosine + phosphate in the cytosol. 5-Nucleotidase (IMP) (EC 3.1.3.5, 3.1.3.99), encoded by g.23531.CDS.3794.
- NAD+ + (-)-Ureidoglycolate -> H+ + NADH + Oxalureate in the cytosol. ureidoglycolate dehydrogenase (EC 1.1.1.154, 1.1.1.350), encoded by g.23531.CDS.4625 or g.23531.CDS.4625.
- NADP+ + (-)-Ureidoglycolate <-> H+ + NADPH + Oxalureate in the cytosol. (S)-urdglyc[c]:nad[c]P+ oxidoreductase, encoded by g.23531.CDS.4625 or g.23531.CDS.4625.